# Microbial metabolism in diverse environments - Ligilactobacillus salivarius CECT 5713
KEGG pathway lsi01120
Organism: Ligilactobacillus salivarius CECT 5713 (Prokaryotes > Bacteria > Bacilli > Ligilactobacillus)
Derived from the reference map by orthology, which does not show that the pathway is active here.
Class: Pathway map

## Pentose phosphate pathway (Pentose phosphate cycle) (module M00004, complete in this genome)
1. beta-D-Glucose 6-phosphate <=> D-Glucono-1,5-lactone 6-phosphate. beta-D-Glucose 6-phosphate + NADP+ <=> D-Glucono-1,5-lactone 6-phosphate + NADPH + H+ (R02736, EC 1.1.1.363, 1.1.1.49). Catalysed by glucose-6-phosphate 1-dehydrogenase: zwf (HN6_00429). Alternatively: beta-D-Glucose 6-phosphate + NAD+ <=> D-Glucono-1,5-lactone 6-phosphate + NADH + H+ (R10907, EC 1.1.1.363). Catalysed by glucose-6-phosphate 1-dehydrogenase: zwf.
2. D-Glucono-1,5-lactone 6-phosphate <=> 6-Phospho-D-gluconate. D-Glucono-1,5-lactone 6-phosphate + H2O <=> 6-Phospho-D-gluconate (R02035, EC 3.1.1.31). Catalysed by 6-phosphogluconolactonase: HN6_00945.
3. 6-Phospho-D-gluconate <=> D-Ribulose 5-phosphate. 6-Phospho-D-gluconate + NADP+ <=> D-Ribulose 5-phosphate + CO2 + NADPH + H+ (R01528, EC 1.1.1.44). Catalysed by 6-phosphogluconate dehydrogenase: gnd (HN6_00569). Alternatively: 6-Phospho-D-gluconate + NAD+ <=> D-Ribulose 5-phosphate + CO2 + NADH + H+ (R10221, EC 1.1.1.343). Catalysed by 6-phosphogluconate dehydrogenase: gnd.
4. D-Ribulose 5-phosphate <=> D-Xylulose 5-phosphate (R01529, EC 5.1.3.1). Catalysed by ribulose-phosphate 3-epimerase: rpe (HN6_01581), rpe (HN6_01671).
5. From the product of step 3: D-Ribulose 5-phosphate <=> D-Ribose 5-phosphate. D-Ribose 5-phosphate <=> D-Ribulose 5-phosphate (R01056, EC 5.3.1.6). Catalysed by ribose 5-phosphate isomerase A: rpiA (HN6_01197), rpiA (HN6_01580).
6. D-Ribose 5-phosphate + D-Xylulose 5-phosphate <=> Sedoheptulose 7-phosphate + D-Glyceraldehyde 3-phosphate. Sedoheptulose 7-phosphate + D-Glyceraldehyde 3-phosphate <=> D-Ribose 5-phosphate + D-Xylulose 5-phosphate (R01641, EC 2.2.1.1). Catalysed by transketolase: tktA (HN6_01669).
7. Sedoheptulose 7-phosphate + D-Glyceraldehyde 3-phosphate <=> D-Erythrose 4-phosphate + D-Fructose 6-phosphate (R08575, EC 2.2.1.2). Catalysed by transaldolase: mipB (HN6_01670).
8. D-Erythrose 4-phosphate + D-Xylulose 5-phosphate <=> D-Fructose 6-phosphate + D-Glyceraldehyde 3-phosphate. D-Fructose 6-phosphate + D-Glyceraldehyde 3-phosphate <=> D-Erythrose 4-phosphate + D-Xylulose 5-phosphate (R01067, EC 2.2.1.1). Catalysed by transketolase: tktA.
9. D-Fructose 6-phosphate <=> alpha-D-Glucose 6-phosphate. alpha-D-Glucose 6-phosphate <=> D-Fructose 6-phosphate (R13199, EC 5.3.1.9). Catalysed by glucose-6-phosphate isomerase: pgi (HN6_00431).
10. alpha-D-Glucose 6-phosphate <=> beta-D-Glucose 6-phosphate (R02739, EC 5.3.1.9). Catalysed by glucose-6-phosphate isomerase: pgi.

## Phosphate acetyltransferase-acetate kinase pathway, acetyl-CoA => acetate (module M00579, complete in this genome)
1. Acetyl-CoA <=> Acetyl phosphate. Acetyl-CoA + Orthophosphate <=> CoA + Acetyl phosphate (R00230, EC 2.3.1.8). Catalysed by phosphate acetyltransferase: pta (HN6_00952).
2. Acetyl phosphate <=> Acetate. ATP + Acetate <=> ADP + Acetyl phosphate (R00315, EC 2.7.2.1). Catalysed by acetate kinase: ackA (HN6_00920), ackA (HN6_01104).

## Reductive pentose phosphate cycle (Calvin cycle) (module M00165, partly present)
1. CO2 + D-Ribulose 1,5-bisphosphate <=> 3-Phospho-D-glycerate. Reaction R00024. No gene is listed for this step.
2. 3-Phospho-D-glycerate <=> 3-Phospho-D-glyceroyl phosphate. ATP + 3-Phospho-D-glycerate <=> ADP + 3-Phospho-D-glyceroyl phosphate (R01512, EC 2.7.2.3). Catalysed by phosphoglycerate kinase: pgk (HN6_00965).
3. 3-Phospho-D-glyceroyl phosphate <=> D-Glyceraldehyde 3-phosphate. D-Glyceraldehyde 3-phosphate + Orthophosphate + NAD+ <=> 3-Phospho-D-glyceroyl phosphate + NADH + H+ (R01061, EC 1.2.1.12). Catalysed by glyceraldehyde 3-phosphate dehydrogenase (phosphorylating): gapA (HN6_00966).
4. D-Glyceraldehyde 3-phosphate <=> Glycerone phosphate (R01015, EC 5.3.1.1). Catalysed by triosephosphate isomerase (TIM): tpiA (HN6_00964).
5. D-Glyceraldehyde 3-phosphate + Glycerone phosphate <=> D-Fructose 1,6-bisphosphate. D-Fructose 1,6-bisphosphate <=> Glycerone phosphate + D-Glyceraldehyde 3-phosphate (R01068, EC 4.1.2.13). Catalysed by fructose-bisphosphate aldolase, class II: fba (HN6_00360).
6. D-Fructose 1,6-bisphosphate <=> D-Fructose 6-phosphate. D-Fructose 1,6-bisphosphate + H2O <=> D-Fructose 6-phosphate + Orthophosphate (R00762, EC 3.1.3.11). Catalysed by fructose-1,6-bisphosphatase III: HN6_01646.
7. D-Fructose 6-phosphate + D-Glyceraldehyde 3-phosphate <=> D-Erythrose 4-phosphate + D-Xylulose 5-phosphate. Reaction R01067 (tktA), as in step 8 of module M00004.
8. D-Erythrose 4-phosphate + Glycerone phosphate <=> Sedoheptulose 1,7-bisphosphate. Sedoheptulose 1,7-bisphosphate <=> Glycerone phosphate + D-Erythrose 4-phosphate (R01829, EC 4.1.2.13). Catalysed by fructose-bisphosphate aldolase, class II: fba.
9. From the product of step 7: D-Erythrose 4-phosphate + D-Fructose 6-phosphate <=> Sedoheptulose 7-phosphate + D-Glyceraldehyde 3-phosphate. Reaction R08575 (mipB), as in step 7 of module M00004.
10. From the product of step 8: Sedoheptulose 1,7-bisphosphate <=> Sedoheptulose 7-phosphate. Reaction R01845. No gene is listed for this step.
11. Sedoheptulose 7-phosphate + D-Glyceraldehyde 3-phosphate <=> D-Ribose 5-phosphate + D-Xylulose 5-phosphate. Reaction R01641 (tktA), as in step 6 of module M00004.
12. D-Ribose 5-phosphate <=> D-Ribulose 5-phosphate. Reaction R01056 (rpiA), as in step 5 of module M00004.
13. From the product of step 11: D-Xylulose 5-phosphate <=> D-Ribulose 5-phosphate. Reaction R01529 (rpe), as in step 4 of module M00004.
14. D-Ribulose 5-phosphate <=> D-Ribulose 1,5-bisphosphate. Reaction R01523. No gene is listed for this step.

## Further reactions
* Acetyl-CoA <=> Malonyl-CoA. ATP + Acetyl-CoA + HCO3- <=> ADP + Orthophosphate + Malonyl-CoA (R00742, EC 6.4.1.2). Catalysed by acetyl-CoA carboxylase, biotin carboxylase subunit: accC (HN6_00425); acetyl-CoA carboxylase carboxyl transferase subunit alpha: accA (HN6_00427); acetyl-CoA carboxylase carboxyl transferase subunit beta: accD (HN6_00426).
* Fumarate <=> (S)-Malate. (S)-Malate <=> Fumarate + H2O (R01082, EC 4.2.1.2). Catalysed by fumarate hydratase, class II: fumC (HN6_01108).
* Acetaldehyde <=> Acetyl-CoA. Acetaldehyde + CoA + NAD+ <=> Acetyl-CoA + NADH + H+ (R00228, EC 1.2.1.10). Catalysed by acetaldehyde dehydrogenase / alcohol dehydrogenase: HN6_01645.
* Pyruvate <=> Oxaloacetate. ATP + Pyruvate + HCO3- <=> ADP + Orthophosphate + Oxaloacetate (R00344, EC 6.4.1.1). Catalysed by pyruvate carboxylase: pycA (HN6_00580).
* (R)-3-Hydroxybutanoyl-CoA <=> Crotonoyl-CoA. (R)-3-Hydroxybutanoyl-CoA <=> Crotonoyl-CoA + H2O (R03027, EC 4.2.1.55). Catalysed by 3-hydroxybutyryl-CoA dehydratase: maoC (HN6_00448).
* 2-Oxoglutarate <=> L-Glutamate. L-Glutamate + NADP+ + H2O <=> 2-Oxoglutarate + Ammonia + NADPH + H+ (R00248, EC 1.4.1.4). Catalysed by glutamate dehydrogenase (NADP+): gdhA (HN6_01079).
* 5-Oxopentanoate <=> Glutarate. 5-Oxopentanoate + NAD+ + H2O <=> Glutarate + NADH + H+ (R02401, EC 1.2.1.20). Catalysed by succinate-semialdehyde dehydrogenase / glutarate-semialdehyde dehydrogenase: HN6_01080.
* Glycine <=> L-Serine. 5,10-Methylenetetrahydrofolate + Glycine + H2O <=> Tetrahydrofolate + L-Serine (R00945, EC 2.1.2.1). Catalysed by glycine hydroxymethyltransferase: glyA (HN6_00726).
* Hydroxypyruvate <=> D-Glycerate. D-Glycerate + NAD+ <=> Hydroxypyruvate + NADH + H+ (R01388, EC 1.1.1.29). Catalysed by glycerate dehydrogenase: serA (HN6_00908).
* D-Glycerate <=> 2-Phospho-D-glycerate. D-Glycerate + ATP <=> 2-Phospho-D-glycerate + ADP (R08572, EC 2.7.1.165). Catalysed by glycerate 2-kinase: HN6_01427.
* 2-Phospho-D-glycerate <=> Phosphoenolpyruvate. 2-Phospho-D-glycerate <=> Phosphoenolpyruvate + H2O (R00658, EC 4.2.1.11). Catalysed by enolase 1/2/3: eno (HN6_00963).
* 4-Methylbenzyl alcohol <=> p-Tolualdehyde. 4-Methylbenzyl alcohol + NAD+ <=> p-Tolualdehyde + NADH + H+ (R05282, EC 1.1.1.90). Catalysed by aryl-alcohol dehydrogenase: adhC (HN6_01525).
* 2-Methylbenzyl alcohol <=> 2-Methylbenzaldehyde. 2-Methylbenzyl alcohol + NAD+ <=> 2-Methylbenzaldehyde + NADH + H+ (R05348, EC 1.1.1.90). Catalysed by aryl-alcohol dehydrogenase: adhC.
* 3-Methylbenzyl alcohol <=> 3-Methylbenzaldehyde. 3-Methylbenzyl alcohol + NAD+ <=> 3-Methylbenzaldehyde + NADH + H+ (R05347, EC 1.1.1.90). Catalysed by aryl-alcohol dehydrogenase: adhC.
* (3S)-3-Hydroxyadipyl-CoA <=> 3-Oxoadipyl-CoA. (3S)-3-Hydroxyadipyl-CoA + NAD+ <=> 3-Oxoadipyl-CoA + NADH + H+ (R06941, EC 1.1.1.157). Catalysed by 3-hydroxybutyryl-CoA dehydrogenase: HN6_00116.
* Formate + Tetrahydrofolate <=> 10-Formyltetrahydrofolate. Tetrahydrofolate + Formate + ATP <=> ADP + Orthophosphate + 10-Formyltetrahydrofolate (R00943, EC 6.3.4.3). Catalysed by formate--tetrahydrofolate ligase: fhs (HN6_00696).
* 10-Formyltetrahydrofolate <=> 5,10-Methenyltetrahydrofolate. 5,10-Methenyltetrahydrofolate + H2O <=> 10-Formyltetrahydrofolate + H+ (R01655, EC 3.5.4.9). Catalysed by methylenetetrahydrofolate dehydrogenase (NADP+) / methenyltetrahydrofolate cyclohydrolase: folD (HN6_00485).
* 5,10-Methenyltetrahydrofolate <=> 5,10-Methylenetetrahydrofolate. 5,10-Methylenetetrahydrofolate + NADP+ <=> 5,10-Methenyltetrahydrofolate + NADPH (R01220, EC 1.5.1.5). Catalysed by methylenetetrahydrofolate dehydrogenase (NADP+) / methenyltetrahydrofolate cyclohydrolase: folD.
* L-Aspartate <=> 4-Phospho-L-aspartate. ATP + L-Aspartate <=> ADP + 4-Phospho-L-aspartate (R00480, EC 2.7.2.4). Catalysed by aspartate kinase: lysC (HN6_00872).
* 4-Phospho-L-aspartate <=> L-Aspartate 4-semialdehyde. L-Aspartate 4-semialdehyde + Orthophosphate + NADP+ <=> 4-Phospho-L-aspartate + NADPH + H+ (R02291, EC 1.2.1.11). Catalysed by aspartate-semialdehyde dehydrogenase: asd (HN6_00260).
* D-Fructose 6-phosphate <=> D-Fructose 1,6-bisphosphate. ATP + D-Fructose 6-phosphate <=> ADP + D-Fructose 1,6-bisphosphate (R00756, EC 2.7.1.11). Catalysed by 6-phosphofructokinase 1: pfkA (HN6_00717).
* Oxaloacetate <=> Phosphoenolpyruvate. ATP + Oxaloacetate <=> ADP + Phosphoenolpyruvate + CO2 (R00341, EC 4.1.1.49). Catalysed by phosphoenolpyruvate carboxykinase (ATP): pckA (HN6_00349).
* Benzyl alcohol <=> Benzaldehyde. Benzyl alcohol + NAD+ <=> Benzaldehyde + NADH + H+ (R01763, EC 1.1.1.90). Catalysed by aryl-alcohol dehydrogenase: adhC.
* Glycolate <=> Glyoxylate. Glycolate + NAD+ <=> Glyoxylate + NADH + H+ (R00717, EC 1.1.1.29). Catalysed by glycerate dehydrogenase: serA.
* Pyruvate <=> Phosphoenolpyruvate. ATP + Pyruvate <=> ADP + Phosphoenolpyruvate (R00200, EC 2.7.1.40). Catalysed by pyruvate kinase: pykF (HN6_00718).
* Pyruvate <=> Acetyl-CoA. Pyruvate + CoA + NAD+ <=> Acetyl-CoA + CO2 + NADH + H+ (R00209, EC 1.2.1.104). Catalysed by pyruvate dehydrogenase E1 component subunit alpha: acoA (HN6_00130); pyruvate dehydrogenase E1 component subunit beta: acoB (HN6_00131); dihydrolipoyl dehydrogenase: lpd (HN6_00133); pyruvate dehydrogenase E2 component (dihydrolipoyllysine-residue acetyltransferase): aceF (HN6_00132).
* Pyruvate <=> Acetyl-CoA. Acetyl-CoA + Formate <=> CoA + Pyruvate (R00212, EC 2.3.1.54). Catalysed by formate C-acetyltransferase: pflD (HN6_01623).
* Succinate semialdehyde <=> Succinate. Succinate semialdehyde + NAD+ + H2O <=> Succinate + NADH + H+ (R00713, EC 1.2.1.16). Catalysed by succinate-semialdehyde dehydrogenase / glutarate-semialdehyde dehydrogenase: HN6_01080.
* Succinate semialdehyde <=> Succinate. Succinate semialdehyde + NADP+ + H2O <=> Succinate + NADPH + H+ (R00714, EC 1.2.1.16, 1.2.1.79). Catalysed by succinate-semialdehyde dehydrogenase / glutarate-semialdehyde dehydrogenase: HN6_01080.
* (S)-3-Hydroxybutanoyl-CoA <=> Acetoacetyl-CoA. (S)-3-Hydroxybutanoyl-CoA + NADP+ <=> Acetoacetyl-CoA + NADPH + H+ (R01976, EC 1.1.1.157). Catalysed by 3-hydroxybutyryl-CoA dehydrogenase: HN6_00116.
* 2-Oxoglutarate <=> Succinyl-CoA. 2-Oxoglutarate + CoA + NAD+ <=> Succinyl-CoA + CO2 + NADH + H+ (R08549, EC 1.2.1.105). Catalysed by dihydrolipoyl dehydrogenase: lpd.
* 3-Phospho-D-glycerate <=> 3-Phosphonooxypyruvate. 3-Phospho-D-glycerate + NAD+ <=> 3-Phosphonooxypyruvate + NADH + H+ (R01513, EC 1.1.1.95). Catalysed by D-3-phosphoglycerate dehydrogenase / 2-oxoglutarate reductase: serA (HN6_00083).
* D-Fructose 6-phosphate <=> D-Erythrose 4-phosphate. D-Fructose 6-phosphate + Orthophosphate <=> Acetyl phosphate + D-Erythrose 4-phosphate + H2O (R00761, EC 4.1.2.22). Catalysed by xylulose-5-phosphate/fructose-6-phosphate phosphoketolase: HN6_01255, HN6_01677.
* D-Ribose 5-phosphate <=> 5-Phospho-alpha-D-ribose 1-diphosphate. ATP + D-Ribose 5-phosphate <=> AMP + 5-Phospho-alpha-D-ribose 1-diphosphate (R01049, EC 2.7.6.1). Catalysed by ribose-phosphate pyrophosphokinase: prsA (HN6_00264), prsA (HN6_01353).
* D-Lysine <=> 6-Amino-2-oxohexanoate. D-Lysine + 2-Oxo acid <=> 6-Amino-2-oxohexanoate + D-Amino acid (R02851, EC 2.6.1.21). Catalysed by D-alanine transaminase: HN6_01394.
* L-Serine <=> O-Acetyl-L-serine. L-Serine + Acetyl-CoA <=> O-Acetyl-L-serine + CoA (R00586, EC 2.3.1.30). Catalysed by serine O-acetyltransferase: metA (HN6_01435).
* Hydrogen sulfide + O-Acetyl-L-serine <=> Acetate + L-Cysteine. O-Acetyl-L-serine + Hydrogen sulfide <=> L-Cysteine + Acetate (R00897, EC 2.5.1.47). Catalysed by cysteine synthase: cysK (HN6_00022), cysK (HN6_01436).
* L-Serine <=> 5,10-Methylenetetrahydromethanopterin. L-Serine + 5,6,7,8-Tetrahydromethanopterin <=> 5,10-Methylenetetrahydromethanopterin + Glycine + H2O (R09099, EC 2.1.2.1). Catalysed by glycine hydroxymethyltransferase: glyA.
* 2-Phospho-D-glycerate <=> 3-Phospho-D-glycerate (R01518, EC 5.4.2.11). Catalysed by 2,3-bisphosphoglycerate-dependent phosphoglycerate mutase: gpmA (HN6_01031), gpmA (HN6_01245).
* alpha-D-Glucose 6-phosphate <=> beta-D-Fructose 6-phosphate (R02740, EC 5.3.1.9). Catalysed by glucose-6-phosphate isomerase: pgi.
* L-Aspartate 4-semialdehyde <=> (2S,4S)-4-Hydroxy-2,3,4,5-tetrahydrodipicolinate. L-Aspartate 4-semialdehyde + Pyruvate <=> (2S,4S)-4-Hydroxy-2,3,4,5-tetrahydrodipicolinate + H2O (R10147, EC 4.3.3.7). Catalysed by 4-hydroxy-tetrahydrodipicolinate synthase: dapA (HN6_00563).
* Ammonia <=> L-Glutamine. ATP + L-Glutamate + Ammonia <=> ADP + Orthophosphate + L-Glutamine (R00253, EC 6.3.1.2). Catalysed by glutamine synthetase: glnA (HN6_00501).
* 3'-Phosphoadenylyl sulfate <=> Adenylyl sulfate. 3'-Phosphoadenylyl sulfate + H2O <=> Adenylyl sulfate + Orthophosphate (R00508, EC 3.1.3.7). Catalysed by bifunctional oligoribonuclease and PAP phosphatase NrnA: HN6_00919.
* D-Glucose 1-phosphate <=> UDP-glucose. UTP + D-Glucose 1-phosphate <=> Diphosphate + UDP-glucose (R00289, EC 2.7.7.9). Catalysed by UTP--glucose-1-phosphate uridylyltransferase: galU (HN6_01053).
* UDP-glucose <=> UDP-glucuronate. UDP-glucose + H2O + 2 NAD+ <=> UDP-glucuronate + 2 NADH + 2 H+ (R00286, EC 1.1.1.22). Catalysed by UDPglucose 6-dehydrogenase: ugd (HN6_00803).
* (R)-Lactate <=> Pyruvate. (R)-Lactate + NAD+ <=> Pyruvate + NADH + H+ (R00704, EC 1.1.1.28). Catalysed by D-lactate dehydrogenase: ldhA (HN6_00256), ldhD (HN6_01635).
* Ethanol <=> Acetaldehyde. Ethanol + NAD+ <=> Acetaldehyde + NADH + H+ (R00754, EC 1.1.1.1). Catalysed by acetaldehyde dehydrogenase / alcohol dehydrogenase: HN6_01645.
* D-Fructose 1-phosphate <=> Glycerone phosphate. D-Fructose 1-phosphate <=> Glycerone phosphate + D-Glyceraldehyde (R02568, EC 4.1.2.13). Catalysed by fructose-bisphosphate aldolase, class II: fba.
* alpha-D-Glucose <=> beta-D-Glucose (R01602, EC 5.1.3.3). Catalysed by aldose 1-epimerase: galM (HN6_01064), galM (HN6_01250).
* beta-D-Glucose <=> D-Glucono-1,5-lactone. beta-D-Glucose + NAD+ <=> D-Glucono-1,5-lactone + NADH + H+ (R01520, EC 1.1.1.47). Catalysed by glucose 1-dehydrogenase: gdh (HN6_00123).
* beta-D-Glucose <=> D-Glucono-1,5-lactone. beta-D-Glucose + NADP+ <=> D-Glucono-1,5-lactone + NADPH + H+ (R01521, EC 1.1.1.47). Catalysed by glucose 1-dehydrogenase: gdh.
* beta-D-Glucose <=> beta-D-Glucose 6-phosphate. ATP + beta-D-Glucose <=> ADP + beta-D-Glucose 6-phosphate (R01600, EC 2.7.1.2). Catalysed by glucokinase: HN6_00498.
* alpha-D-Glucose <=> alpha-D-Glucose 6-phosphate. ATP + alpha-D-Glucose <=> ADP + alpha-D-Glucose 6-phosphate (R01786, EC 2.7.1.2). Catalysed by glucokinase: HN6_00498.
* D-Glucose 1-phosphate <=> alpha-D-Glucose 6-phosphate (R00959, EC 5.4.2.2). Catalysed by phosphoglucomutase: glmM (HN6_00978).
* Butanal <=> Butanoyl-CoA. Butanal + CoA + NAD+ <=> Butanoyl-CoA + NADH + H+ (R01172, EC 1.2.1.10). Catalysed by acetaldehyde dehydrogenase / alcohol dehydrogenase: HN6_01645.
* L-Homoserine <=> O-Phospho-L-homoserine. ATP + L-Homoserine <=> ADP + O-Phospho-L-homoserine (R01771, EC 2.7.1.39). Catalysed by homoserine kinase: thrB (HN6_01265).
* O-Phospho-L-homoserine <=> L-Threonine. O-Phospho-L-homoserine + H2O <=> L-Threonine + Orthophosphate (R01466, EC 4.2.3.1). Catalysed by threonine synthase: thrC (HN6_01268).
* L-Homoserine <=> L-Aspartate 4-semialdehyde. L-Homoserine + NAD+ <=> L-Aspartate 4-semialdehyde + NADH + H+ (R01773, EC 1.1.1.3). Catalysed by homoserine dehydrogenase: thrA (HN6_01266).
* L-Homoserine <=> L-Aspartate 4-semialdehyde. L-Homoserine + NADP+ <=> L-Aspartate 4-semialdehyde + NADPH + H+ (R01775, EC 1.1.1.3). Catalysed by homoserine dehydrogenase: thrA.
* L-Rhamnose <=> L-Rhamnulose (R02437, EC 5.3.1.14). Catalysed by L-rhamnose isomerase: HN6_01530.
* L-Rhamnulose <=> L-Rhamnulose 1-phosphate. ATP + L-Rhamnulose <=> ADP + L-Rhamnulose 1-phosphate (R03014, EC 2.7.1.5). Catalysed by rhamnulokinase: rhaB (HN6_01529).
* L-Rhamnulose 1-phosphate <=> (S)-Lactaldehyde + Glycerone phosphate. L-Rhamnulose 1-phosphate <=> Glycerone phosphate + (S)-Lactaldehyde (R02263, EC 4.1.2.19). Catalysed by rhamnulose-1-phosphate aldolase: araD (HN6_01531).
* (S)-Lactate <=> Pyruvate. (S)-Lactate + NAD+ <=> Pyruvate + NADH + H+ (R00703, EC 1.1.1.27). Catalysed by L-lactate dehydrogenase: HN6_00573, ldh (HN6_01147), HN6_01344.
* (S)-Lactate <=> (S)-Malate. (S)-Malate <=> (S)-Lactate + CO2 (R11074, EC 4.1.1.101). Catalysed by malolactic enzyme: HN6_01094.
* N-Succinyl-LL-2,6-diaminoheptanedioate <=> LL-2,6-Diaminoheptanedioate. N-Succinyl-LL-2,6-diaminoheptanedioate + H2O <=> Succinate + LL-2,6-Diaminoheptanedioate (R02734, EC 3.5.1.18). Catalysed by succinyl-diaminopimelate desuccinylase: HN6_00113, HN6_01223.
* LL-2,6-Diaminoheptanedioate <=> meso-2,6-Diaminoheptanedioate (R02735, EC 5.1.1.7). Catalysed by diaminopimelate epimerase: dapF (HN6_00710).
* meso-2,6-Diaminoheptanedioate <=> L-Lysine. meso-2,6-Diaminoheptanedioate <=> L-Lysine + CO2 (R00451, EC 4.1.1.20). Catalysed by diaminopimelate decarboxylase: lysA (HN6_00829).
* D-Fructose <=> D-Fructose 1-phosphate. Protein N(pi)-phospho-L-histidine + D-Fructose <=> Protein histidine + D-Fructose 1-phosphate (R03232, EC 2.7.1.202). Catalysed by fructose PTS system EIIA component: fruA (HN6_00140).
* O-Phospho-L-serine <=> 3-Phosphonooxypyruvate. O-Phospho-L-serine + 2-Oxoglutarate <=> 3-Phosphonooxypyruvate + L-Glutamate (R04173, EC 2.6.1.52). Catalysed by phosphoserine aminotransferase: serC (HN6_00082).
* 2,3,4,5-Tetrahydrodipicolinate <=> (2S,4S)-4-Hydroxy-2,3,4,5-tetrahydrodipicolinate. 2,3,4,5-Tetrahydrodipicolinate + NAD+ + H2O <=> (2S,4S)-4-Hydroxy-2,3,4,5-tetrahydrodipicolinate + NADH + H+ (R04198, EC 1.17.1.8). Catalysed by 4-hydroxy-tetrahydrodipicolinate reductase: dapB (HN6_00619).
* 2,3,4,5-Tetrahydrodipicolinate <=> (2S,4S)-4-Hydroxy-2,3,4,5-tetrahydrodipicolinate. 2,3,4,5-Tetrahydrodipicolinate + NADP+ + H2O <=> (2S,4S)-4-Hydroxy-2,3,4,5-tetrahydrodipicolinate + NADPH + H+ (R04199, EC 1.17.1.8). Catalysed by 4-hydroxy-tetrahydrodipicolinate reductase: dapB.
* Chloroacetic acid <=> Glycolate. Chloroacetic acid + H2O <=> Glycolate + Hydrochloric acid (R05287, EC 3.8.1.2). Catalysed by 2-haloacid dehalogenase: HN6_00595.
* trans-3-Chloro-2-propene-1-ol <=> trans-3-Chloroallyl aldehyde. trans-3-Chloro-2-propene-1-ol + NAD+ <=> trans-3-Chloroallyl aldehyde + NADH + H+ (R05233, EC 1.1.1.1). Catalysed by acetaldehyde dehydrogenase / alcohol dehydrogenase: HN6_01645.
* cis-3-Chloro-2-propene-1-ol <=> cis-3-Chloroallyl aldehyde. cis-3-Chloro-2-propene-1-ol + NAD+ <=> cis-3-Chloroallyl aldehyde + NADH + H+ (R05234, EC 1.1.1.1). Catalysed by acetaldehyde dehydrogenase / alcohol dehydrogenase: HN6_01645.
* 1-Hydroxymethylnaphthalene <=> 1-Naphthaldehyde. 1-Hydroxymethylnaphthalene + NAD+ <=> 1-Naphthaldehyde + NADH + H+ (R06917, EC 1.1.1.1). Catalysed by acetaldehyde dehydrogenase / alcohol dehydrogenase: HN6_01645.
* (2-Naphthyl)methanol <=> 2-Naphthaldehyde. (2-Naphthyl)methanol + NAD+ <=> 2-Naphthaldehyde + NADH + H+ (R06927, EC 1.1.1.1). Catalysed by acetaldehyde dehydrogenase / alcohol dehydrogenase: HN6_01645.
* Methanesulfonic acid <=> Sulfite. Methanesulfonic acid + Reduced FMN + Oxygen <=> FMN + Sulfite + H2O + Formaldehyde (R10206, EC 1.14.14.34, 1.14.14.5). Catalysed by FMN reductase: HN6_01251.

## Modules complete in this genome
* Pentose phosphate pathway (Pentose phosphate cycle) (M00004)
* Pentose phosphate pathway, oxidative phase, glucose-6P => ribulose-5P (M00006)
* Pentose phosphate pathway, non-oxidative phase, fructose-6P => ribose-5P (M00007)
* Phosphate acetyltransferase-acetate kinase pathway, acetyl-CoA => acetate (M00579)
